Heavner2012 - Metabolic Network of S.cerevisiae (27410/27410-group-assigment-group-4-resveratrol-in-s-cerevisiae): Reactions with no subsystem (part 4 of 6)
Organism: Saccharomyces cerevisiae
1965 reactions and 687 genes.

reaction | equation | compartment | EC | gene rule | PMID
r_0819: ornithine transaminase | 2-oxoglutarate + ornithine <=> L-glutamate + L-glutamic 5-semialdehyde | cytoplasm | - | CAR2 | -
r_0469: glutamate decarboxylase | H+ + L-glutamate <=> carbon dioxide + gamma-aminobutyrate | cytoplasm | - | GAD1 | -
r_0472: glutamate synthase (NADH2) | 2-oxoglutarate + H+ + L-glutamine + NADH <=> 2 L-glutamate + NAD | cytoplasm | - | GLT1 | -
r_0475: glutaminase | H2O + L-glutamine <=> ammonium + L-glutamate | cytoplasm | - | - | 3309138
r_0476: glutamine synthetase | ammonium + ATP + L-glutamate <=> ADP + H+ + L-glutamine + phosphate | cytoplasm | - | GLN1 | -
r_0478: glutaminyl-tRNA synthetase | ATP + L-glutamine + tRNA(Gln), cytoplasmic <=> AMP + diphosphate + Gln-tRNA(Gln) | cytoplasm | - | GLN4 | -
r_0514: GMP synthase | ATP + H2O + L-glutamine + xanthosine-5-phosphate <=> AMP + diphosphate + GMP + 2 H+ + L-glutamate | cytoplasm | - | GUA1 | -
r_0036: 3',5'-cyclic-nucleotide phosphodiesterase | 3',5'-cyclic GMP + H2O <=> GMP + H+ | cytoplasm | - | PDE2 | -
r_0527: guanine phosphoribosyltransferase | guanine + PRPP <=> diphosphate + GMP | cytoplasm | - | HPT1 | -
r_0528: guanylate kinase | ATP + GMP <=> ADP + GDP | cytoplasm | - | GUK1 | -
r_0529: guanylate kinase (GMP:dATP) | dATP + GMP <=> dADP + GDP | cytoplasm | - | GUK1 | -
r_0796: nucleoside diphosphate kinase | ATP + dADP <=> ADP + dATP | cytoplasm | - | YNK1 | -
r_0970: ribonucleoside-triphosphate reductase (ATP) | ATP + TRX1 <=> dATP + H2O + YLR043C disulphide | cytoplasm | - | TRX2 | -
r_0550: hydrogen peroxide reductase (thioredoxin) | hydrogen peroxide + TRX1 <=> 2 H2O + YLR043C disulphide | cytoplasm | - | (TSA2 and TRX2) or (TSA2 and TRX1) | -
r_0883: phosphoadenylyl-sulfate reductase (thioredoxin) | 3'-phospho-5'-adenylyl sulfate + TRX1 <=> adenosine 3',5'-bismonophosphate + 2 H+ + sulphite + YLR043C disulphide | cytoplasm | - | (TRX2 and MET16) or (TRX1 and MET16) | -
r_0032: 3',5'-bisphosphate nucleotidase | adenosine 3',5'-bismonophosphate + H2O <=> AMP + phosphate | cytoplasm | - | MET22 | -
r_1027: sulfite reductase (NADPH2) | 3 H2O + hydrogen sulfide + 3 NADP(+) <=> 5 H+ + 3 NADPH + sulphite | cytoplasm | - | MET10 or MET5 | -
r_1029: taurine dioxygenase | 2-oxoglutarate + oxygen + taurine <=> aminoacetaldehyde + carbon dioxide + H+ + succinate + sulphite | cytoplasm | - | JLP1 | -
r_0662: isocitrate lyase | isocitrate(3-) <=> glyoxylate + succinate | cytoplasm | - | ICL1 | -
r_0716: malate synthase | acetyl-CoA + glyoxylate + H2O <=> (S)-malate + coenzyme A + H+ | cytoplasm | - | DAL7 or MLS1 | -
r_1076: ureidoglycolate hydrolase | 2 H+ + H2O + ureidoglycolic acid <=> 2 ammonium + carbon dioxide + glyoxylate | cytoplasm | - | DAL3 | -
r_0815: O-succinylhomoserine lyase (L-cysteine) | L-cysteine + O-succinyl-L-homoserine <=> H+ + L-cystathionine + succinate | cytoplasm | - | - | 8511969
FUMREDFMN: soluble fumarate reductase | FADH2 + fumarate <=> FAD + succinate | cytoplasm | - | FRD1 | -
r_1023: succinate-semialdehyde dehydrogenase (NADP) | H2O + NADP(+) + succinic semialdehyde <=> 2 H+ + NADPH + succinate | cytoplasm | - | UGA2 | -
r_0971: ribonucleoside-triphosphate reductase (CTP) | CTP + TRX1 <=> dCTP + H2O + YLR043C disulphide | cytoplasm | - | TRX2 | -
r_0327: dCTP deaminase | dCTP + H+ + H2O <=> ammonium + dUTP | cytoplasm | - | DCD1 | -
r_0364: dUTP diphosphatase | dUTP + H2O <=> diphosphate + dUMP + H+ | cytoplasm | - | DUT1 | -
r_0326: dCMP deaminase | dCMP + H+ + H2O <=> ammonium + dUMP | cytoplasm | - | DCD1 | -
r_1045: thymidylate synthase | 5,10-methylenetetrahydrofolate(2-) + dUMP <=> dihydrofolic acid + dTMP | cytoplasm | - | CDC21 | -
r_0363: dTMP kinase | ATP + dTMP <=> ADP + dTDP | cytoplasm | - | CDC8 | -
r_0794: nucleoside diphosphatase | dTDP + H2O <=> dTMP + H+ + phosphate | cytoplasm | - | YND1 | -
r_0799: nucleoside diphosphate kinase | ATP + dTDP <=> ADP + dTTP | cytoplasm | - | YNK1 | -
r_0808: nucleoside triphosphatase | dTTP + H2O <=> dTDP + H+ + phosphate | cytoplasm | - | YND1 | -
r_0980: ribonucleotide reductase | TDP + TRX1 <=> dTDP + H2O + YLR043C disulphide | cytoplasm | - | RNR1 or RNR2 or RNR3 or RNR4 or (RNR1 and RNR2) or (RNR1 and RNR4) or (RNR1 and RNR2) or (RNR4 and RNR3) | -
r_0972: ribonucleoside-triphosphate reductase (GTP) | GTP + TRX1 <=> dGTP + H2O + YLR043C disulphide | cytoplasm | - | TRX2 | -
r_0798: nucleoside diphosphate kinase | ATP + dGDP <=> ADP + dGTP | cytoplasm | - | YNK1 | -
r_0973: ribonucleoside-triphosphate reductase (UTP) | UTP + TRX1 <=> dUTP + H2O + YLR043C disulphide | cytoplasm | - | TRX2 | -
r_0803: nucleoside diphosphate kinase | ATP + dUDP <=> ADP + dUTP | cytoplasm | - | YNK1 | -
r_0974: ribonucleotide reductase | ADP + TRX1 <=> dADP + H2O + YLR043C disulphide | cytoplasm | - | RNR1 or RNR2 or RNR3 or RNR4 or (RNR1 and RNR2) or (RNR1 and RNR4) or (RNR1 and RNR2) or (RNR4 and RNR3) | -
r_0976: ribonucleotide reductase | CDP + TRX1 <=> dCDP + H2O + YLR043C disulphide | cytoplasm | - | RNR1 or RNR2 or RNR3 or RNR4 or (RNR1 and RNR2) or (RNR1 and RNR4) or (RNR1 and RNR2) or (RNR4 and RNR3) | -
r_0797: nucleoside diphosphate kinase | ATP + dCDP <=> ADP + dCTP | cytoplasm | - | YNK1 | -
r_0978: ribonucleotide reductase | GDP + TRX1 <=> dGDP + H2O + YLR043C disulphide | cytoplasm | - | RNR1 or RNR2 or RNR3 or RNR4 or (RNR1 and RNR2) or (RNR1 and RNR4) or (RNR1 and RNR2) or (RNR4 and RNR3) | -
r_0330: deoxyguanylate kinase (dGMP:ATP) | ATP + dGMP <=> ADP + dGDP | cytoplasm | - | GUK1 | -
r_1038: thioredoxin reductase (NADPH) | H+ + NADPH + YLR043C disulphide <=> NADP(+) + TRX1 | cytoplasm | - | TRR1 or (TRR1 and TRX2) or (TRR1 and TRX1) | -
r_0481: glutathione oxidoreductase | glutathione disulfide + H+ + NADPH <=> 2 glutathione + NADP(+) | cytoplasm | - | (GRX1 and GLR1) or (GRX3 and GLR1) or (GRX2 and GLR1) or (GRX4 and GLR1) | -
r_0483: glutathione peridoxase | 2 glutathione + hydrogen peroxide <=> glutathione disulfide + 2 H2O | cytoplasm | - | GPX2 or GRX1 or GRX2 or HYR1 or GPX1 | -
r_0553: hydroxyacylglutathione hydrolase | (R)-S-lactoylglutathione + H2O <=> (R)-lactate + glutathione + H+ | cytoplasm | - | GLO2 | -
r_0697: lactoylglutathione lyase | glutathione + methylglyoxal <=> (R)-S-lactoylglutathione | cytoplasm | - | GLO1 | -
r_0659: isocitrate dehydrogenase (NADP) | isocitrate(3-) + NADP(+) <=> 2-oxoglutarate + carbon dioxide + NADPH | cytoplasm | - | IDP2 | -
r_0538: histidinol-phosphate transaminase | 3-(imidazol-4-yl)-2-oxopropyl dihydrogen phosphate + L-glutamate <=> 2-oxoglutarate + L-histidinol phosphate | cytoplasm | - | HIS5 | -
r_0663: isoleucine transaminase | 2-oxoglutarate + L-isoleucine <=> (S)-3-methyl-2-oxopentanoate + L-glutamate | cytoplasm | - | BAT2 | -
r_0064: 3-methyl-2-oxopentanoate decarboxylase | (S)-3-methyl-2-oxopentanoate + H+ <=> 2-methylbutanal + carbon dioxide | cytoplasm | - | THI3 or ARO10 or PDC6 or PDC1 or PDC5 | -
r_0479: glutamyl-tRNA synthetase | ATP + L-glutamate + tRNA(Glu), cytoplasmic <=> AMP + diphosphate + Glu-tRNA(Glu) | cytoplasm | - | GUS1 | -
r_0681: L-erythro-4-hydroxyglutamate:2-oxoglutarate aminotransferase | 2-oxoglutarate + erythro-4-hydroxy-L-glutamic acid <=> 4-hydroxy-2-oxoglutarate(2-) + L-glutamate | cytoplasm | - | AAT2 | -
r_0699: leucine transaminase | 2-oxoglutarate + L-leucine <=> 4-methyl-2-oxopentanoate + L-glutamate | cytoplasm | - | BAT2 | -
r_0029: 2-oxo-4-methyl-3-carboxypentanoate decarboxylation | (2S)-2-isopropyl-3-oxosuccinate(2-) + H+ <=> 4-methyl-2-oxopentanoate + carbon dioxide | cytoplasm | - | BAT2 | -
r_0072: 4-methyl-2-oxopentanoate decarboxylase | 4-methyl-2-oxopentanoate + H+ <=> 3-methylbutanal + carbon dioxide | cytoplasm | - | THI3 or ARO10 | -
r_0179: aldehyde dehydrogenase (isoamyl alcohol, NAD) | 3-methylbutanal + H+ + NADH <=> isoamylol + NAD | cytoplasm | - | ADH5 or SFA1 or ADH4 or ADH2 or ADH1 | -
r_0851: phenylalanine transaminase | 2-oxoglutarate + L-phenylalanine <=> keto-phenylpyruvate + L-glutamate | cytoplasm | - | ARO8 or ARO9 | -
r_0854: phenylpyruvate decarboxylase | H+ + keto-phenylpyruvate <=> carbon dioxide + phenylacetaldehyde | cytoplasm | - | ARO10 or PDC6 or PDC1 or PDC5 | -
r_0185: aldehyde dehydrogenase (phenylacetaldehyde, NAD) | H2O + NAD + phenylacetaldehyde <=> 2 H+ + NADH + phenylacetic acid | cytoplasm | - | ALD3 or ALD2 | -
r_0938: prephenate dehydratase | H+ + prephenate(2-) <=> carbon dioxide + H2O + keto-phenylpyruvate | cytoplasm | - | PHA2 | -
r_0915: phosphoribosylpyrophosphate amidotransferase | H2O + L-glutamine + PRPP <=> 5-phosphoribosylamine + diphosphate + L-glutamate | cytoplasm | - | ADE4 | -
r_0914: phosphoribosylglycinamidine synthetase | 5-phosphoribosylamine + ATP + L-glycine <=> 5-phospho-ribosyl-glycineamide + ADP + H+ + phosphate | cytoplasm | - | ADE57 | -
r_0989: saccharopine dehydrogenase (NADP, L-glutamate forming) | H+ + L-allysine + L-glutamate + NADPH <=> H2O + L-saccharopine + NADP(+) | cytoplasm | - | LYS9 | -
r_0988: saccharopine dehydrogenase (NAD, L-lysine forming) | H2O + L-saccharopine + NAD <=> 2-oxoglutarate + H+ + L-lysine + NADH | cytoplasm | - | LYS1 | -
r_1056: tryptophan transaminase | 2-oxoglutarate + L-tryptophan <=> indole-3-pyruvate + L-glutamate | cytoplasm | - | ARO8 or ARO9 | -
r_0567: indole-3-pyruvate decarboxylase | H+ + indole-3-pyruvate <=> carbon dioxide + indol-3-ylacetaldehyde | cytoplasm | - | ARO10 or PDC6 or PDC1 or PDC5 | -
r_0186: aldehyde dehydrogenase (tryptophol, NAD) | H+ + indol-3-ylacetaldehyde + NADH <=> NAD + tryptophol | cytoplasm | - | ADH5 or SFA1 or ADH4 or ADH2 or ADH1 | -
r_1031: tetrahydrofolate:L-glutamate gamma-ligase (ADP-forming) | ATP + L-glutamate + THF <=> 5,6,7,8-tetrahydrofolyl-L-glutamic acid + ADP + H+ + phosphate | cytoplasm | - | RMA1 or MET7 | -
r_1063: tyrosine transaminase | 3-(4-hydroxyphenyl)pyruvate + L-glutamate <=> 2-oxoglutarate + L-tyrosine | cytoplasm | - | ARO8 or ARO9 | -
r_1087: valine transaminase | 2-oxoglutarate + L-valine <=> 3-methyl-2-oxobutanoate + L-glutamate | cytoplasm | - | BAT2 | -
r_0062: 3-methyl-2-oxobutanoate decarboxylase | 3-methyl-2-oxobutanoate + H+ <=> carbon dioxide + isobutyraldehyde | cytoplasm | - | PDC6 or PDC1 or PDC5 | -
r_0695: L-tyrosine N-formyltransferase | 10-formyl-THF + L-tyrosine <=> H+ + N-formyl-L-tyrosine + THF | cytoplasm | - | DIT1 | -
NFOROXI: N-formyltyrosine oxidase | H+ + 2 N-formyl-L-tyrosine + NADPH <=> N,N'-diformyldityrosine + NADP(+) | cytoplasm | - | DIT2 and NCP1 | -
r_0676: L-allo-threonine dehydrogenase | L-allothreonine + NADP(+) <=> H+ + L-2-amino-3-oxobutanoate + NADPH | cytoplasm | - | ORA1 | -
r_0678: L-aminoadipate-semialdehyde dehydrogenase (NADPH) | ATP + H+ + L-2-aminoadipate(2-) + NADPH <=> AMP + diphosphate + L-allysine + NADP(+) | cytoplasm | - | LYS2 and LYS5 | -
r_0677: L-aminoadipate-semialdehyde dehydrogenase (NADH) | ATP + H+ + L-2-aminoadipate(2-) + NADH <=> AMP + diphosphate + L-allysine + NAD | cytoplasm | - | LYS2 and LYS5 | -
LHYDPROREDNAD: L-hydroxyproline reductase (NADP) | 1-pyrroline-3-hydroxy-5-carboxylic acid + 2 H+ + NADPH <=> NADP(+) + trans-4-hydroxy-L-proline | cytoplasm | - | PRO3 | -
r_0688: L-lactaldehyde:NADP+ 1-oxidoreductase | H+ + methylglyoxal + NADPH <=> (S)-lactaldehyde + NADP(+) | cytoplasm | - | GRE3 or GRE2 | -
r_0696: lactaldehyde dehydrogenase | (S)-lactaldehyde + H2O + NAD <=> (S)-lactate + 2 H+ + NADH | cytoplasm | - | - | 3908097
r_0690: L-serine dehydrogenase | L-serine + NADP(+) <=> H+ + L-alpha-formylglycine + NADPH | cytoplasm | - | ORA1 | -
r_0732: methylenetetrahydrofolate dehydrogenase (NADP) | 5,10-methylenetetrahydrofolate(2-) + NADP(+) <=> 5,10-methenyl-THF + NADPH | cytoplasm | - | ADE3 | -
r_0765: NAD kinase | ATP + NAD <=> ADP + H+ + NADP(+) | cytoplasm | - | YEF1 or UTR1 | -
r_0837: palmitoyl-CoA desaturase (n-C16:0CoA -> n-C16:1CoA) | H+ + NADPH + oxygen + palmitoyl-CoA <=> 2 H2O + hexadec-2-enoyl-CoA + NADP(+) | cytoplasm | - | OLE1 | -
r_0403: fatty-acid--CoA ligase (hexadecenoate) | ATP + coenzyme A + palmitoleate <=> AMP + diphosphate + hexadec-2-enoyl-CoA | cytoplasm | - | FAA3 or FAA4 or FAA1 | -
r_0939: prephenate dehydrogenase (NADP) | NADP(+) + prephenate(2-) <=> 3-(4-hydroxyphenyl)pyruvate + carbon dioxide + NADPH | cytoplasm | - | TYR1 | -
r_0957: pyrroline-5-carboxylate reductase | 1-pyrroline-5-carboxylate + 2 H+ + NADPH <=> L-proline + NADP(+) | cytoplasm | - | PRO3 | -
r_0941: prolyl-tRNA synthetase | ATP + L-proline + tRNA(Pro), cytoplasmic <=> AMP + diphosphate + H+ + Pro-tRNA(Pro) | cytoplasm | - | YHR020W | -
r_0998: sirohydrochlorin dehydrogenase | NADP(+) + precorrin-2 <=> H+ + NADPH + sirohydrochlorin | cytoplasm | - | MET8 | -
r_0999: sirohydrochlorin ferrochetalase | iron(2+) + sirohydrochlorin <=> 3 H+ + siroheme | cytoplasm | - | MET8 | -
r_1013: stearoyl-CoA desaturase (n-C18:0CoA -> n-C18:1CoA) | H+ + NADPH + oxygen + stearoyl-CoA <=> 2 H2O + NADP(+) + oleoyl-CoA | cytoplasm | - | OLE1 | -
r_1093: xylose reductase | D-xylose + H+ + NADPH <=> NADP(+) + xylitol | cytoplasm | - | GRE3 | -
r_1092: xylitol dehydrogenase (D-xyulose-forming) | NAD + xylitol <=> D-xylulose + H+ + NADH | cytoplasm | - | XYL2 | -
r_1094: xylulokinase | ATP + D-xylulose <=> ADP + D-xylulose 5-phosphate + H+ | cytoplasm | - | XKS1 | -
r_0984: ribulose 5-phosphate 3-epimerase | D-ribulose 5-phosphate <=> D-xylulose 5-phosphate | cytoplasm | - | RPE1 | -
r_1050: transketolase 2 | D-erythrose 4-phosphate(2-) + D-xylulose 5-phosphate <=> D-fructose 6-phosphate + glyceraldehyde 3-phosphate | cytoplasm | - | TKL2 or TKL1 | -
r_0723: mannose-6-phosphate isomerase | D-mannose 6-phosphate <=> D-fructose 6-phosphate | cytoplasm | - | PMI40 | -
r_0886: phosphofructokinase | ATP + D-fructose 6-phosphate <=> ADP + D-fructose 1,6-bisphosphate + H+ | cytoplasm | - | PFK1 and PFK2 | -
r_1048: transaldolase | glyceraldehyde 3-phosphate + sedoheptulose 7-phosphate <=> D-erythrose 4-phosphate(2-) + D-fructose 6-phosphate | cytoplasm | - | TAL1 | -
r_1054: triose-phosphate isomerase | dihydroxyacetone phosphate <=> glyceraldehyde 3-phosphate | cytoplasm | - | TPI1 | -
r_0408: fatty-acid--CoA ligase (octadecenoate) | ATP + coenzyme A + oleate <=> AMP + diphosphate + oleoyl-CoA | cytoplasm | - | FAA3 or FAA4 or FAA1 | -
r_0686: L-hydroxyproline reductase (NAD) | 1-pyrroline-3-hydroxy-5-carboxylic acid + 2 H+ + NADH <=> NAD + trans-4-hydroxy-L-proline | cytoplasm | - | PRO3 | -
r_1066: tyrosyl-tRNA synthetase | ATP + L-tyrosine + tRNA(Tyr), cytoplasmic <=> AMP + diphosphate + Tyr-tRNA(Tyr) | cytoplasm | - | TYS1 | -
r_0711: lysyl-tRNA synthetase | ATP + L-lysine + tRNA(Lys), cytoplasmic <=> AMP + diphosphate + Lys-tRNA(Lys) | cytoplasm | - | KRS1 | -
r_0537: histidinol-phosphatase | H2O + L-histidinol phosphate <=> L-histidinol + phosphate | cytoplasm | - | HIS2 | -
r_0536: histidinol dehydrogenase | H2O + L-histidinol + 2 NAD <=> 3 H+ + L-histidine + 2 NADH | cytoplasm | - | HIS4 | -
r_0539: Histidyl-tRNA synthetase | ATP + L-histidine + tRNA(His), cytoplasmic <=> AMP + diphosphate + His-tRNA(His) | cytoplasm | - | HTS1 | -
r_0541: hnRNP arginine N-methyltransferase | L-histidine + S-adenosyl-L-methionine <=> H+ + N(pros)-methyl-L-histidine + S-adenosyl-L-homocysteine | cytoplasm | - | HMT1 | -
r_0359: diphthine synthase | 2-(3-amino-3-carboxypropyl)-L-histidine + S-adenosyl-L-methionine <=> 2-[3-carboxy-3-(methylammonio)propyl]-L-histidine + H+ + S-adenosyl-L-homocysteine | cytoplasm | - | DPH5 | -
r_0782: nicotinamide N-methyltransferase | nicotinamide + S-adenosyl-L-methionine <=> 1-methylnicotinamide + S-adenosyl-L-homocysteine | cytoplasm | - | NNT1 | -
r_0986: S-adenosyl-methionine delta-24-sterol-c-methyltransferase | S-adenosyl-L-methionine + zymosterol <=> fecosterol + H+ + S-adenosyl-L-homocysteine | cytoplasm | - | ERG6 | -
r_0243: C-8 sterol isomerase | fecosterol <=> episterol | cytoplasm | - | ERG2 | -
r_1046: trans-aconitate 3-methyltransferase | S-adenosyl-L-methionine + trans-aconitate(3-) <=> (2E)-3-(methoxycarbonyl)pent-2-enedioic acid + S-adenosyl-L-homocysteine | cytoplasm | - | TMT1 | -
r_1082: uroporphyrinogen methyltransferase | 2 S-adenosyl-L-methionine + uroporphyrinogen III <=> H+ + precorrin-2 + 2 S-adenosyl-L-homocysteine | cytoplasm | - | MET1 | -
r_1079: uridylate kinase (dUMP) | ATP + dUMP <=> ADP + dUDP | cytoplasm | - | URA6 | -
r_0789: nucleoside diphosphatase | GDP + H2O <=> GMP + H+ + phosphate | cytoplasm | - | YND1 | -
r_0917: phosphoserine phosphatase (L-serine) | 3-phospho-serine + H2O <=> L-serine + phosphate | cytoplasm | - | SER2 | -
r_0689: L-serine deaminase | L-serine <=> ammonium + pyruvate | cytoplasm | - | CHA1 | -
r_0958: pyruvate carboxylase | ATP + bicarbonate + pyruvate <=> ADP + H+ + oxaloacetate(2-) + phosphate | cytoplasm | - | PYC2 or PYC1 | -
r_0884: phosphoenolpyruvate carboxykinase | ATP + oxaloacetate(2-) <=> ADP + carbon dioxide + phosphoenolpyruvate | cytoplasm | - | PCK1 | -
r_0065: 3-phosphoshikimate 1-carboxyvinyltransferase | 3-phosphoshikimic acid + phosphoenolpyruvate <=> 5-O-(1-carboxyvinyl)-3-phosphoshikimic acid + phosphate | cytoplasm | - | ARO1 | -
r_0279: chorismate synthase | 5-O-(1-carboxyvinyl)-3-phosphoshikimic acid <=> chorismate(2-) + phosphate | cytoplasm | - | ARO2 | -
r_0278: chorismate mutase | chorismate(2-) <=> prephenate(2-) | cytoplasm | - | ARO7 | -
r_0366: enolase | 2-phospho-D-glyceric acid <=> H2O + phosphoenolpyruvate | cytoplasm | - | ENO1 or ENO2 | -
r_0962: pyruvate kinase | ADP + H+ + phosphoenolpyruvate <=> ATP + pyruvate | cytoplasm | - | CDC19 or PYK2 | -
r_0992: serine O-acetyltransferase | acetyl-CoA + L-serine <=> coenzyme A + O-acetyl-L-serine | cytoplasm | - | - | 8335636
r_0995: seryl-tRNA synthetase | ATP + L-serine + tRNA(Ser), cytoplasmic <=> AMP + diphosphate + Ser-tRNA(Ser) | cytoplasm | - | SES1 or DIA4 | -
r_0893: phosphoglycerate mutase | 3-phosphoglycerate <=> 2-phospho-D-glyceric acid | cytoplasm | - | GPM1 | -
r_0887: phosphofructokinase (s7p) | ATP + sedoheptulose 7-phosphate <=> ADP + H+ + sedoheptulose 1,7-bisphosphate | cytoplasm | - | PFK1 and PFK2 | -
YUMSYN: yUMP synthetase | ribose-5-phosphate + uracil <=> H2O + pseudouridine 5'-phosphate | cytoplasm | - | DEG1 or PUS2 or PUS4 or PUS1 | -
r_0407: fatty-acid--CoA ligase (octadecanoate) | ATP + coenzyme A + stearate <=> AMP + diphosphate + stearoyl-CoA | cytoplasm | - | FAA3 or FAA4 or FAA1 | -
r_0401: fatty-acid--CoA ligase (hexadecanoate) | ATP + coenzyme A + palmitate <=> AMP + diphosphate + palmitoyl-CoA | cytoplasm | - | FAA3 or FAA4 or FAA1 | -
r_0833: palmitoyl transferase | palmitoyl-CoA + protein with dicysteine at C-terminal <=> coenzyme A + palmitoylated protein | cytoplasm | - | AKR1 | -
r_0834: palmitoyl transferase for SNarE YAL014C | palmitoyl-CoA + SYN8 <=> palmitoylated YAL014C | cytoplasm | - | SWF1 | -
r_0835: palmitoyl transferase for SNarE YAL030W | palmitoyl-CoA + SNC1 <=> palmitoylated YAL030W | cytoplasm | - | SWF1 | -
r_0836: palmitoyl transferase for SNarE YDR468C | palmitoyl-CoA + TLG1 <=> palmitoylated YDR468C | cytoplasm | - | SWF1 | -
r_0838: palmitoylation of chs3p | palmitoyl-CoA + CHS3 <=> palmitoylated YBR023C | cytoplasm | - | PFA4 | -
r_0513: glycylpeptide N-tetradecanoyltransferase | glycylpeptide + myristoyl-CoA <=> coenzyme A + H+ + N-tetradecanoylglycylpeptide | cytoplasm | - | NMT1 | -
r_0421: fatty-acyl-ACP hydrolase | cis-vaccenoyl-ACP + H2O <=> H+ + oleate + acyl-carrier protein | cytoplasm | - | FAS1 and FAS2 | -
r_0418: fatty-acyl-ACP hydrolase | H2O + palmitoyl-ACP <=> H+ + palmitate + acyl-carrier protein | cytoplasm | - | FAS1 and FAS2 | -
r_0419: fatty-acyl-ACP hydrolase | cis-palmitoleoyl-ACP + H2O <=> H+ + palmitoleate + acyl-carrier protein | cytoplasm | - | FAS1 and FAS2 | -
r_0420: fatty-acyl-ACP hydrolase | H2O + stearoyl-ACP <=> H+ + stearate + acyl-carrier protein | cytoplasm | - | FAS1 and FAS2 | -
r_0422: fatty-acyl-ACP hydrolase | H2O + octadec-9-ynoyl-ACP <=> H+ + linoleic acid + acyl-carrier protein | cytoplasm | - | FAS1 and FAS2 | -
r_0409: fatty-acid--CoA ligase (octadecynoate) | ATP + coenzyme A + linoleic acid <=> AMP + diphosphate + octadec-9-ynoyl-CoA | cytoplasm | - | FAA3 or FAA4 or FAA1 | -
r_0720: malonyl-CoA-ACP transacylase | malonyl-CoA + acyl-carrier protein <=> carboxyacetyl-ACP + coenzyme A | cytoplasm | - | FAS1 and FAS2 | -
r_0667: isopentenyl-diphosphate D-isomerase | isopentenyl diphosphate <=> prenyl diphosphate | cytoplasm | - | IDI1 | -
r_0792: nucleoside diphosphatase | CDP + H2O <=> CMP + H+ + phosphate | cytoplasm | - | YND1 | -
r_0795: nucleoside diphosphate kinase | ATP + CDP <=> ADP + CTP | cytoplasm | - | YNK1 | -
r_0806: nucleoside triphosphatase | CTP + H2O <=> CDP + H+ + phosphate | cytoplasm | - | YND1 | -
r_0885: phosphoethanolamine cytidyltransferase | CTP + H+ + O-phosphoethanolamine <=> CDP-ethanolamine + diphosphate | cytoplasm | - | ECT1 | -
r_0275: choline/ethanolaminephosphotransferase | CDP-ethanolamine + diglyceride <=> CMP + H+ + phosphatidylethanolamine | cytoplasm | - | EPT1 | -
r_0512: glycyl-tRNA synthetase | ATP + L-glycine + tRNA(Gly), cytoplasmic <=> AMP + diphosphate + Gly-tRNA(Gly) | cytoplasm | - | GRS1 or GRS2 | -
r_1042: threonyl-tRNA synthetase | ATP + L-threonine + tRNA(Thr), cytoplasmic <=> AMP + diphosphate + Thr-tRNA(Thr) | cytoplasm | - | THS1 | -
r_0549: homoserine O-trans-acetylase | acetyl-CoA + L-homoserine <=> coenzyme A + O-acetyl-L-homoserine | cytoplasm | - | MET2 | -
r_0776: NatC acetylation | acetyl-CoA + protein with N-terminal(Met-Glu) <=> coenzyme A + acetylated protein with terminal(Met-Glu) | cytoplasm | - | MAK31 and MAK10 and MAK3 | -
r_0777: NatC acetylation | acetyl-CoA + protein with N-terminal(Met-Ile) <=> coenzyme A + acetylated protein with terminal(Met-Ile) | cytoplasm | - | MAK31 and MAK10 and MAK3 | -
r_0778: NatC acetylation | acetyl-CoA + protein with N-terminal(Met-Leu) <=> coenzyme A + acetylated protein with terminal(Met-Leu) | cytoplasm | - | MAK31 and MAK10 and MAK3 | -
r_0779: NatC acetylation | acetyl-CoA + protein with N-terminal(Met-Trp) <=> coenzyme A + acetylated protein with terminal(Met-Trp) | cytoplasm | - | MAK31 and MAK10 and MAK3 | -
r_0780: NatC acetylation | acetyl-CoA + protein with N-terminal(Met-Phe) <=> coenzyme A + acetylated protein with terminal(Met-Phe) | cytoplasm | - | MAK31 and MAK10 and MAK3 | -
r_0206: arginase | H2O + L-arginine <=> ornithine + urea | cytoplasm | - | CAR1 | -
r_0817: ornithine decarboxylase | H+ + ornithine <=> carbon dioxide + putrescine | cytoplasm | - | SPE1 | -
r_1001: spermidine synthase | putrescine + S-adenosylmethioninamine <=> 5'-S-methyl-5'-thioadenosine + H+ + spermidine | cytoplasm | - | SPE3 | -
r_0075: 5'-methylthioadenosine phosphorylase | 5'-S-methyl-5'-thioadenosine + phosphate <=> adenine + S-methyl-5-thio-alpha-D-ribose 1-phosphate | cytoplasm | - | MEU1 | -
r_0138: adenine deaminase | adenine + H+ + H2O <=> ammonium + hypoxanthine | cytoplasm | - | AAH1 | -
r_0562: hypoxanthine phosphoribosyltransferase (Hypoxanthine) | hypoxanthine + PRPP <=> diphosphate + IMP | cytoplasm | - | HPT1 | -
r_0565: IMP dehydrogenase | H2O + IMP + NAD <=> H+ + NADH + xanthosine-5-phosphate | cytoplasm | - | IMD2 or IMD3 or IMD4 | -
r_1091: xanthine phosphoribosyltransferase | 9H-xanthine + PRPP <=> diphosphate + xanthosine-5-phosphate | cytoplasm | - | XPT1 | -
r_0793: nucleoside diphosphatase | H2O + IDP <=> H+ + IMP + phosphate | cytoplasm | - | YND1 | -
r_0948: purine-nucleoside phosphorylase (deoxyinosine) | 2'-deoxyinosine + phosphate <=> 2-deoxy-D-ribofuranose 1-phosphate + hypoxanthine | cytoplasm | - | PNP1 | -
r_0333: deoxyuridine phosphorylase | 2'-deoxyuridine + phosphate <=> 2-deoxy-D-ribofuranose 1-phosphate + uracil | cytoplasm | - | PNP1 | -
r_0946: purine-nucleoside phosphorylase (deoxyadenosine) | 2'-deoxyadenosine + phosphate <=> 2-deoxy-D-ribofuranose 1-phosphate + adenine | cytoplasm | - | PNP1 | -
r_0947: purine-nucleoside phosphorylase (deoxyguanosine) | 2'-deoxyguanosine + phosphate <=> 2-deoxy-D-ribofuranose 1-phosphate + guanine | cytoplasm | - | PNP1 | -
r_1044: thymidine phosphorylase | phosphate + thymidine <=> 2-deoxy-D-ribofuranose 1-phosphate + thymine | cytoplasm | - | PNP1 | -
r_0515: gnnuc | guanosine + H2O <=> D-ribose + guanine | cytoplasm | - | URH1 | -
r_0141: adenosine hydrolase | adenosine + H2O <=> adenine + D-ribose | cytoplasm | - | URH1 | -
r_0944: purine-nucleoside phosphorylase (adenosine) | adenosine + phosphate <=> adenine + alpha-D-ribose 1-phosphate | cytoplasm | - | PNP1 | -
r_0943: purine-nucleoside phosphorylase | nicotinamide ribose + phosphate <=> alpha-D-ribose 1-phosphate + H+ + nicotinamide | cytoplasm | - | URH1 and MEU1 and PNP1 | -
r_0949: purine-nucleoside phosphorylase (Guanosine) | guanosine + phosphate <=> alpha-D-ribose 1-phosphate + guanine | cytoplasm | - | PNP1 | -
r_0952: purine-nucleoside phosphorylase (Xanthosine) | phosphate + xanthosine <=> 9H-xanthine + alpha-D-ribose 1-phosphate | cytoplasm | - | PNP1 | -
r_0526: guanine deaminase | guanine + H+ + H2O <=> 9H-xanthine + ammonium | cytoplasm | - | GUD1 | -
r_0781: nicotinamidase | H2O + nicotinamide <=> ammonium + nicotinate | cytoplasm | - | PNC1 | -
r_0774: NAPRtase | H+ + nicotinate + PRPP <=> diphosphate + nicotinic acid D-ribonucleotide | cytoplasm | - | NPT1 | -
r_0785: nicotinate-nucleotide adenylyltransferase | ATP + H+ + nicotinic acid D-ribonucleotide <=> deamido-NAD(+) + diphosphate | cytoplasm | - | NMA2 or NMA1 | -
r_0768: NAD synthase (nh3) | ammonium + ATP + deamido-NAD(+) <=> AMP + diphosphate + H+ + NAD | cytoplasm | - | QNS1 | -
r_0786: nicotinate-nucleotide diphosphorylase (carboxylating) | 2 H+ + PRPP + quinolinate(2-) <=> carbon dioxide + diphosphate + nicotinic acid D-ribonucleotide | cytoplasm | - | BNA6 | -
r_0318: cytosine deaminase | cytosine + H+ + H2O <=> ammonium + uracil | cytoplasm | - | FCY1 | -
r_1074: uracil phosphoribosyltransferase | PRPP + uracil <=> diphosphate + UMP | cytoplasm | - | FUR1 | -
r_0078: 5'-nucleotidase (UMP) | H2O + UMP <=> phosphate + uridine | cytoplasm | - | SDT1 | -
r_0314: cytidine deaminase | cytidine + H+ + H2O <=> ammonium + uridine | cytoplasm | - | CDD1 | -
r_1077: uridine kinase (ATP:uridine) | ATP + uridine <=> ADP + H+ + UMP | cytoplasm | - | URK1 | -
r_0790: nucleoside diphosphatase | H2O + UDP <=> H+ + phosphate + UMP | cytoplasm | - | YND1 | -
r_0821: orotidine-5'-phosphate decarboxylase | H+ + orotidine 5'-(dihydrogen phosphate) <=> carbon dioxide + UMP | cytoplasm | - | URA3 | -
r_1072: UMP kinase | ATP + UMP <=> ADP + UDP | cytoplasm | - | URA6 | -
r_1078: uridine kinase (GTP:uridine) | GTP + uridine <=> GDP + H+ + UMP | cytoplasm | - | URK1 | -
r_0087: 5-methylthioribose-1-phosphate isomerase | S-methyl-5-thio-alpha-D-ribose 1-phosphate <=> S-methyl-5-thio-D-ribulose 1-phosphate | cytoplasm | - | - | 14506228
r_0086: 5-methylthio-5-deoxy-D-ribulose 1-phosphate dehydratase | S-methyl-5-thio-D-ribulose 1-phosphate <=> 5-(methylsulfanyl)-2,3-dioxopentyl phosphate + H2O | cytoplasm | - | - | 14506228
r_1002: spermine synthase | S-adenosylmethioninamine + spermidine <=> 5'-S-methyl-5'-thioadenosine + H+ + spermine | cytoplasm | - | SPE4 | -
r_0937: poylamine oxidase | H2O + oxygen + spermine <=> 3-aminopropanal + hydrogen peroxide + spermidine | cytoplasm | - | FMS1 | -
r_0172: aldehyde dehydrogenase (3-aminopropanal, NAD) | 3-aminopropanal + H2O + NAD <=> beta-alanine + 2 H+ + NADH | cytoplasm | - | ALD3 or ALD2 | -
r_0929: polyamine oxidase | H2O + N(1)-acetylspermidine + oxygen <=> 3-aminopropanal + hydrogen peroxide + N-acetylputrescine | cytoplasm | - | FMS1 | -
r_0936: poylamine oxidase | H2O + N(1)-acetylspermine + oxygen <=> 3-aminopropanal + hydrogen peroxide + N(1)-acetylspermidine | cytoplasm | - | FMS1 | -
r_0189: allantoate amidinohydrolase | allantoate + H2O <=> urea + ureidoglycolic acid | cytoplasm | - | DAL2 | -
r_1075: urea carboxylase | ATP + bicarbonate + urea <=> ADP + H+ + phosphate + urea-1-carboxylic acid | cytoplasm | - | DUR12 | -
r_0191: allophanate hydrolase | 3 H+ + H2O + urea-1-carboxylic acid <=> 2 ammonium + 2 carbon dioxide | cytoplasm | - | DUR12 | -
r_0209: arginyl-tRNA synthetase | ATP + L-arginine + tRNA(Arg), cytoplasmic <=> AMP + Arg-tRNA(Arg) + diphosphate | cytoplasm | - | YDR341C | -
r_0564: imidazoleglycerol-phosphate dehydratase | D-erythro-1-(imidazol-4-yl)glycerol 3-phosphate <=> 3-(imidazol-4-yl)-2-oxopropyl dihydrogen phosphate + H2O | cytoplasm | - | HIS3 | -
r_0729: methionyl-tRNA synthetase | ATP + L-methionine + tRNA(Met), cytoplasmic <=> AMP + diphosphate + Met-tRNA(Met) | cytoplasm | - | MES1 | -
r_0694: L-tryptophan:oxygen 2,3-oxidoreductase (decyclizing) | L-tryptophan + oxygen <=> N-formyl-L-kynurenine | cytoplasm | - | BNA2 | -
r_1057: tryptophanyl-tRNA synthetase | ATP + L-tryptophan + tRNA(Trp), cytoplasmic <=> AMP + diphosphate + Trp-tRNA(Trp) | cytoplasm | - | WRS1 | -
r_0142: adenosine kinase | adenosine + ATP <=> ADP + AMP + H+ | cytoplasm | - | ADO1 | -
r_0145: adenosylmethionine decarboxylase | H+ + S-adenosyl-L-methionine <=> carbon dioxide + S-adenosylmethioninamine | cytoplasm | - | SPE2 | -
r_0146: adenosylmethionine-8-amino-7-oxononanoate transaminase | 8-amino-7-oxononanoate + S-adenosyl-L-methionine <=> 7,8-diaminononanoate + S-adenosyl-4-methylthio-2-oxobutanoate | cytoplasm | - | BIO3 | -
r_0335: dethiobiotin synthase | 7,8-diaminononanoate + ATP + carbon dioxide <=> ADP + dethiobiotin + 3 H+ + phosphate | cytoplasm | - | BIO4 | -
BIOSYN: biotin synthase | dethiobiotin + polysulphur <=> biotin + 2 H+ | cytoplasm | - | BIO2 | -
r_0230: biotin-[acetyl-CoA-carboxylase] ligase | ATP + biotin + H+ <=> biotinyl-5'-AMP + diphosphate | cytoplasm | - | BPL1 | -
r_0020: 2-deoxy-D-arabino-heptulosonate 7-phosphate synthetase | D-erythrose 4-phosphate(2-) + H2O + phosphoenolpyruvate <=> 7-phospho-2-dehydro-3-deoxy-D-arabino-heptonic acid + phosphate | mitochondrion | - | ARO3 | -
r_0022: 2-hexaprenyl-6-methoxyphenol monooxygenase | 2-hexaprenyl-6-methoxyphenol + oxygen <=> 2-hexaprenyl-6-methoxy-1,4-benzoquinone + H2O | mitochondrion | - | COQ4 and COQ8 and COQ6 and COQ9 and COQ5 and COQ3 and CAT5 | -
2METDEH: 2-methylcitrate dehydratase | homocitrate(3-) <=> but-1-ene-1,2,4-tricarboxylic acid + H2O | mitochondrion | - | LYS4 | -
r_0542: homoacontinate hydratase | but-1-ene-1,2,4-tricarboxylic acid + H2O <=> homoisocitrate(3-) | mitochondrion | - | LYS4 | -
HOMDEH: homoisocitrate dehydrogenase | homoisocitrate(3-) + NAD <=> 2-oxaloglutaric acid + H+ + NADH | mitochondrion | - | LYS12 | -
r_0034: 3',5'-cyclic-nucleotide phosphodiesterase | 3',5'-cyclic dAMP + H2O <=> dAMP + H+ | cytoplasm | - | PDE2 | -
r_0037: 3',5'-cyclic-nucleotide phosphodiesterase | 3',5'-cyclic CMP + H2O <=> CMP + H+ | cytoplasm | - | PDE2 | -
r_0043: 3-hexaprenyl-4,5-dihydroxybenzoate hydroxylase | 3-hexaprenyl-4-hydroxybenzoic acid + 0.5 oxygen <=> 3-hexaprenyl-4,5-dihydroxybenzoic acid | cytoplasm | - | - | 15792955
r_0052: 3-hydroxyacyl-CoA dehydrogenase (3-oxodecanoyl-CoA) | 3-oxodecanoyl-CoA + H+ + NADH <=> (S)-3-hydroxydecanoyl-CoA + NAD | peroxisome | - | FOX2 | -
r_0046: 3-hydroxyacyl-CoA dehydratase (3-hydroxydecanoyl-CoA) | (S)-3-hydroxydecanoyl-CoA <=> H2O + trans-dec-2-enoyl-CoA | peroxisome | - | FOX2 | -
ACYCOAOXIDECCOA: acyl-CoA oxidase (decanoyl-CoA) | decanoyl-CoA + oxygen <=> hydrogen peroxide + trans-dec-2-enoyl-CoA | peroxisome | - | POX1 | -
r_0053: 3-hydroxyacyl-CoA dehydrogenase (3-oxodecanoyl-CoA) | 3-oxolauroyl-CoA + H+ + NADH <=> (S)-3-hydroxylauroyl-CoA + NAD | peroxisome | - | FOX2 | -
r_0047: 3-hydroxyacyl-CoA dehydratase (3-hydroxydodecanoyl-CoA) | (S)-3-hydroxylauroyl-CoA <=> H2O + trans-dodec-2-enoyl-CoA | peroxisome | - | FOX2 | -
r_0121: acyl-CoA oxidase (dodecanoyl-CoA) | lauroyl-CoA + oxygen <=> hydrogen peroxide + trans-dodec-2-enoyl-CoA | peroxisome | - | POX1 | -
r_0055: 3-hydroxyacyl-CoA dehydrogenase (3-oxohexadecanoyl-CoA) | 3-oxopalmitoyl-CoA + H+ + NADH <=> (S)-3-hydroxypalmitoyl-CoA + NAD | peroxisome | - | FOX2 | -
r_0049: 3-hydroxyacyl-CoA dehydratase (3-hydroxyhexadecanoyl-CoA) | (S)-3-hydroxypalmitoyl-CoA <=> H2O + hexadec-2-enoyl-CoA | peroxisome | - | FOX2 | -
r_0123: acyl-CoA oxidase (hexadecanoyl-CoA) | oxygen + palmitoyl-CoA <=> hexadec-2-enoyl-CoA + hydrogen peroxide | peroxisome | - | POX1 | -
r_0375: fatty acid oxidation | 7 coenzyme A + 7 H2O + hexadec-2-enoyl-CoA + 7 NAD + NADPH + 7 oxygen <=> 8 acetyl-CoA + 6 H+ + 7 hydrogen peroxide + 7 NADH + NADP(+) | peroxisome | - | (POX1 and POT1 and FOX2 and ECI1 and SPS19) or (POX1 and POT1 and FOX2 and ECI1 and SPS19 and DCI1) or (POX1 and POT1 and FOX2 and SPS19 and DCI1) | -
r_0100: acetyl-CoA acyltransferase (hexadecanoyl-CoA) | 3-oxooctadecanoyl-CoA + coenzyme A <=> acetyl-CoA + palmitoyl-CoA | peroxisome | - | POT1 | -
r_0101: acetyl-CoA acyltransferase (tetracosanoyl-CoA) | 3-oxohexacosanoyl-CoA + coenzyme A <=> acetyl-CoA + tetracosanoyl-CoA | peroxisome | - | POT1 | -
r_0102: acetyl-CoA acyltransferase (tetradecanoyl-CoA) | 3-oxopalmitoyl-CoA + coenzyme A <=> acetyl-CoA + myristoyl-CoA | peroxisome | - | POT1 | -
r_0105: acetyl-CoA C-acetyltransferase (dodecanoyl) | 3-oxotetradecanoyl-CoA + coenzyme A <=> acetyl-CoA + lauroyl-CoA | peroxisome | - | POT1 | -
r_0106: acetyl-CoA C-acetyltransferase (octanoyl-CoA) | 3-oxodecanoyl-CoA + coenzyme A <=> acetyl-CoA + octanoyl-CoA | peroxisome | - | POT1 | -
ACACT5r_1p: acetyl-CoA C-acyltransferase (decanoyl-CoA) | 3-oxolauroyl-CoA + coenzyme A <=> acetyl-CoA + decanoyl-CoA | peroxisome | - | POT1 | -
r_0253: carnitine O-acetyltransferase | (R)-carnitine + acetyl-CoA <=> coenzyme A + O-acetylcarnitine | peroxisome | - | CAT2 | -
r_0301: citrate synthase, peroxisomal | acetyl-CoA + H2O + oxaloacetate(2-) <=> citrate(3-) + coenzyme A + H+ | peroxisome | - | CIT2 | -
r_0374: fatty acid oxidation | 6 coenzyme A + 6 H2O + 6 NAD + 5 oxygen + tetradecenoyl-CoA <=> 7 acetyl-CoA + 6 H+ + 5 hydrogen peroxide + 6 NADH | peroxisome | - | (POX1 and POT1 and FOX2 and ECI1) or (POX1 and POT1 and FOX2 and DCI1) | -
r_0376: fatty acid oxidation | 7 coenzyme A + 7 H2O + hexadec-2-enoyl-CoA + 7 NAD + 6 oxygen <=> 8 acetyl-CoA + 7 H+ + 6 hydrogen peroxide + 7 NADH | peroxisome | - | (POX1 and POT1 and FOX2 and ECI1) or (POX1 and POT1 and FOX2 and DCI1) | -
r_0377: fatty acid oxidation | 8 coenzyme A + 8 H2O + 8 NAD + NADPH + oleoyl-CoA + 8 oxygen <=> 9 acetyl-CoA + 7 H+ + 8 hydrogen peroxide + 8 NADH + NADP(+) | peroxisome | - | (POX1 and POT1 and FOX2 and ECI1 and SPS19) or (POX1 and POT1 and FOX2 and ECI1 and SPS19 and DCI1) or (POX1 and POT1 and FOX2 and SPS19 and DCI1) | -
r_0378: fatty acid oxidation | 8 coenzyme A + 8 H2O + 8 NAD + oleoyl-CoA + 7 oxygen <=> 9 acetyl-CoA + 8 H+ + 7 hydrogen peroxide + 8 NADH | peroxisome | - | (POX1 and POT1 and FOX2 and ECI1) or (POX1 and POT1 and FOX2 and DCI1) | -